One subsystem of Mannheimia succiniciproducens MBEL55E SEED model (ModelSEED/ProjectNotebooks), a genome-scale metabolic model of [Mannheimia] succiniciproducens MBEL55E: 8 reactions and 8 genes.

reaction | equation | compartment | EC | gene rule | PMID
N2-Acetyl-L-ornithine:2-oxoglutarate aminotransferase | 2-Oxoglutarate + N-Acetylornithine ⇌ L-Glutamate + 2-Acetamido-5-oxopentanoate | cytosol | 2.6.1.11 | peg.738 | -
Acetyl-CoA:L-glutamate N-acetyltransferase | Acetyl-CoA + L-Glutamate → CoA + H+ + N-Acetyl-L-glutamate | cytosol | 2.3.1.1 | peg.713 | -
ATP:N-acetyl-L-glutamate 5-phosphotransferase | ATP + H+ + N-Acetyl-L-glutamate ⇌ ADP + n-acetylglutamyl-phosphate | cytosol | 2.7.2.8 | peg.226 | -
N-Acetyl-L-glutamate-5-semialdehyde:NADP+ 5-oxidoreductase | NADPH + n-acetylglutamyl-phosphate → NADP + Phosphate + 2-Acetamido-5-oxopentanoate | cytosol | 1.2.1.38 | peg.225 | -
N2-Acetyl-L-ornithine amidohydrolase | H2O + N-Acetylornithine ⇌ Acetate + Ornithine | cytosol | 3.5.1.14 | peg.223 | -
Carbamoyl-phosphate:L-ornithine carbamoyltransferase | Ornithine + Carbamoylphosphate → Phosphate + 2 H+ + Citrulline | cytosol | 2.1.3.3 | peg.1010 | -
L-Citrulline:L-aspartate ligase (AMP-forming) | ATP + L-Aspartate + Citrulline ⇌ PPi + AMP + L-Argininosuccinate | cytosol | 6.3.4.5 | peg.1388 | -
N-(L-Argininosuccinate) arginie-lyase | L-Argininosuccinate ⇌ L-Arginine + Fumarate | cytosol | 4.3.2.1 | peg.227 | -

Genes: peg.227, peg.1388, peg.738, peg.1010, peg.223, peg.226, peg.713, peg.225

Subsystem: Arginine Biosynthesis